One subsystem of AGORA2 Staphylococcus aureus 930918 3, a genome-scale metabolic model of Staphylococcus aureus 930918 3, version 2.01: 6 reactions and 5 genes.

reaction | equation | compartment | EC | gene rule | PMID
Dimethylallyltranstransferase | Dimethylallyl diphosphate + Isopentenyl diphosphate → Geranyl diphosphate + Diphosphate | cytosol | 2.5.1.1 | unknown gene and SA930_RS01305 and unknown genes | -
Geranyltranstransferase | Geranyl diphosphate + Isopentenyl diphosphate → Farnesyl diphosphate + Diphosphate | cytosol | 2.5.1.10 | unknown gene and SA930_RS01305 and unknown genes | -
farnesyl-diphosphate:farnesyl-diphosphate farnesyltransferase (4,4-diapophytoene forming) | 2 Farnesyl diphosphate → Dehydrosqualene + 2 Diphosphate | cytosol | - | SA930_RS02235 | -
Farnesyltranstransferase | Farnesyl diphosphate + Isopentenyl diphosphate → 2-trans,6-trans,10-trans-geranylgeranyl diphosphate(3-) + Diphosphate | cytosol | 2.5.1.29 | SA930_RS03315 or SA930_RS03325 | -
Farnesyltranstransferase (Trans, Trans, Cis-Geranylgeranyl Diphosphate-Generating) | Farnesyl diphosphate + Isopentenyl diphosphate → Diphosphate + trans,trans,cis-Geranylgeranyl diphosphate | cytosol | 2.5.1.- | SA930_RS01525 | -
(R)-Mevalonate:NADP+ Oxidoreductase (Coa Acylating) | CoA + (R)-mevalonate + 2 NADP+ ⇌ 2 H+ + Hydroxymethylglutaryl-CoA + 2 NADPH | cytosol | 1.1.1.34 | - | -

Subsystem: Cholesterol metabolism